One subsystem of complete metabolite info (LewisLabUCSD/celegans_reconciliation), a genome-scale metabolic model of an organism or community that the file does not name: 3 reactions and 1 gene.

reaction | equation | compartment | EC | gene rule | PMID
GLCAASE4_c | H2O [cytosol] + cs a deg2 [nucleus] → cs a deg3 [extracellular space] + D-glucuronate [extracellular space] | several | 3.2.1.31 | Y105E8B.9 | -
RXN909_270_c | H2O [cytosol] + cs d deg3 [extracellular space] → cs d deg4 [extracellular space] + D-glucuronate [extracellular space] | several | 3.2.1.31 | Y105E8B.9 | -
RXN909_271_c | H2O [cytosol] + cs c deg2 [extracellular space] → cs c deg3 [extracellular space] + D-glucuronate [extracellular space] | several | 3.2.1.31 | Y105E8B.9 | -

Subsystem: Chondroitin sulfate degradation